A KEGG organism pathway
Organism: Burkholderia pseudomallei 668 (Prokaryotes > Bacteria > Betaproteobacteria > Burkholderia)
The steps and any description are KEGG's general ones. This genome's genes are matched to them by orthology.

Reaction sequence 1 (genes listed for only part of it)
(1) D-Erythrose 4-phosphate <=> 4-Phospho-D-erythronate. Reaction R01825. No gene is listed for this step.
(2) 4-Phospho-D-erythronate <=> 2-Oxo-3-hydroxy-4-phosphobutanoate. Reaction R04210. No gene is listed for this step.
(3) 2-Oxo-3-hydroxy-4-phosphobutanoate <=> O-Phospho-4-hydroxy-L-threonine. O-Phospho-4-hydroxy-L-threonine + 2-Oxoglutarate <=> 2-Oxo-3-hydroxy-4-phosphobutanoate + L-Glutamate (R05085, EC 2.6.1.52). Catalysed by phosphoserine aminotransferase: serC (BURPS668_2886), BURPS668_2512.
(4) O-Phospho-4-hydroxy-L-threonine => 2-Amino-3-oxo-4-phosphonooxybutyrate. O-Phospho-4-hydroxy-L-threonine + NAD+ <=> 2-Amino-3-oxo-4-phosphonooxybutyrate + NADH + H+ (R05681, EC 1.1.1.262). Catalysed by 4-hydroxythreonine-4-phosphate dehydrogenase: pdxA (BURPS668_0694).
(5) 2-Amino-3-oxo-4-phosphonooxybutyrate => 3-Amino-2-oxopropyl phosphate. 2-Amino-3-oxo-4-phosphonooxybutyrate <=> 3-Amino-2-oxopropyl phosphate + CO2 (R07406, EC 1.1.1.262). Catalysed by 4-hydroxythreonine-4-phosphate dehydrogenase: pdxA.
(6) 3-Amino-2-oxopropyl phosphate => Pyridoxine phosphate. 3-Amino-2-oxopropyl phosphate + 1-Deoxy-D-xylulose 5-phosphate <=> Pyridoxine phosphate + Orthophosphate + 2 H2O (R05838, EC 2.6.99.2). Catalysed by pyridoxine 5-phosphate synthase: pdxJ (BURPS668_2776).
(7) Pyridoxine phosphate => Pyridoxal phosphate. Pyridoxine phosphate + Oxygen <=> Hydrogen peroxide + Pyridoxal phosphate (R00278, EC 1.4.3.5). Catalysed by pyridoxamine 5'-phosphate oxidase: pdxH (BURPS668_0901).

Further reactions
O-Phospho-4-hydroxy-L-threonine => 4-Hydroxy-L-threonine. O-Phospho-4-hydroxy-L-threonine + H2O <=> 4-Hydroxy-L-threonine + Orthophosphate (R05086, EC 4.2.3.1). Catalysed by threonine synthase: thrC (BURPS668_2231).
Pyridoxal => Pyridoxal phosphate. ATP + Pyridoxal <=> ADP + Pyridoxal phosphate (R00174, EC 2.7.1.35). Catalysed by pyridoxine kinase: pdxY (BURPS668_2743).
Pyridoxine <=> Pyridoxal. Pyridoxine + Oxygen <=> Pyridoxal + Hydrogen peroxide (R01711, EC 1.4.3.5). Catalysed by pyridoxamine 5'-phosphate oxidase: pdxH.
Pyridoxine => Pyridoxine phosphate. ATP + Pyridoxine <=> ADP + Pyridoxine phosphate (R01909, EC 2.7.1.35). Catalysed by pyridoxine kinase: pdxY.
Pyridoxamine phosphate => Pyridoxal phosphate. Pyridoxamine phosphate + H2O + Oxygen <=> Pyridoxal phosphate + Ammonia + Hydrogen peroxide (R00277, EC 1.4.3.5). Catalysed by pyridoxamine 5'-phosphate oxidase: pdxH.
Pyridoxamine <=> Pyridoxal. Pyridoxamine + H2O + Oxygen <=> Pyridoxal + Ammonia + Hydrogen peroxide (R01710, EC 1.4.3.5). Catalysed by pyridoxamine 5'-phosphate oxidase: pdxH.
Pyridoxamine => Pyridoxamine phosphate. ATP + Pyridoxamine <=> ADP + Pyridoxamine phosphate (R02493, EC 2.7.1.35). Catalysed by pyridoxine kinase: pdxY.

Name of this pathway: Vitamin B6 metabolism - Burkholderia pseudomallei 668
KEGG pathway bpd00750
Class: Metabolism > Metabolism of cofactors and vitamins
